Recon3D_consistent (saracardoso/Metabolic_Models): Fatty acid oxidation (part 4 of 4)
Organism: Homo sapiens
768 reactions and 81 genes.
The model file names no subsystems; reactions are grouped by the subsystem or pathway that their identifiers have in BiGG, VMH, KEGG or MetaCyc, so a group may be only a fragment of its pathway.

reaction | equation | compartment | EC | gene rule | PMID
RE2985M: Acyl Coenzyme A Oxidase | C20:4-CoA + O2 → 2-Trans-Cis,Cis,Cis,Cis-4,8,11,14-Eicosapentaenoyl Coenzyme A + Hydrogen peroxide | mitochondria | - | ACOX1 | -
FAOXC226: Beta oxidation of long chain fatty acid | Cervonyl coenzyme A + 10 CoA + 4 FAD + 10 H2O + 10 NAD+ → 11 Acetyl-CoA + 4 FADH2 + 10 H+ + 10 NADH | mitochondria | - | ACADS or ACADM | -
RE2624M: Alpha-Methylacyl Coenzyme A Racemase | 25(S)-Trihydroxycoprostanoyl Coenzyme A ⇌ 3alpha,7alpha,12alpha-Trihydroxy-5beta-cholestanoyl-CoA | mitochondria | - | AMACR | -
RE2624X: Alpha-Methylacyl Coenzyme A Racemase | 25(S)-Trihydroxycoprostanoyl Coenzyme A ⇌ 3alpha,7alpha,12alpha-Trihydroxy-5beta-cholestanoyl-CoA | peroxisome/glyoxysome | - | AMACR | -
RE3185M | 2(S),6-Dimethyl-Heptanoyl Coenzyme A + FAD ⇌ 2,6-Dimethyl-Trans-2-Heptenoyl Coenzyme A + FADH2 | mitochondria | - | ACADM or ACADL or ACADSB | -
RE3193M: Enoyl Coenzyme A Hydratase | 2,6-Dimethyl-Trans-2-Heptenoyl Coenzyme A + H2O ⇌ 3(S)-Hydroxy-2(S),6-Dimethyl-Heptanoyl Coenzyme A | mitochondria | - | ECHS1 or HADHA or EHHADH or HADHB | -
RE3178M: 3-Hydroxyacyl Coenzyme A Dehydrogenase | 3(S)-Hydroxy-2(S),6-Dimethyl-Heptanoyl Coenzyme A + NAD+ ⇌ 3-Oxo-(2S)-Methylisocapryloyl Coenzyme A + H+ + NADH | mitochondria | - | HADHA or HSD17B4 or EHHADH or HADH or HSD17B10 or HADHB | -
2MB2COAc: Transport of 2-methylcrotonoyl-CoA into cytosol | Trans-2-Methylbut-2-enoyl-CoA [mitochondria] ⇌ Trans-2-Methylbut-2-enoyl-CoA [cytosol] | several | - | DBI | -
RE2912M: Long-Chain-Fatty-Acid- Coenzyme A Ligase | ATP + CoA + Hexadecenoate (n-C16:1) → AMP + Hexadecenoyl-CoA (n-C16:1CoA) + Diphosphate | mitochondria | - | ACSL4 or ACSL3 or ACSL1 or ACSL5 or ACSL6 | -
RE3004M: Enoyl Coenzyme A Hydratase | Trans-2-Cis-8-Tetradecadienoyl Coenzyme A + H2O ⇌ (3S)-3-Hydroxy-Cis-8-Tetradecenoyl Coenzyme A | mitochondria | - | ECHS1 or HADHA or EHHADH or HADHB | -
RE3005M: 3-Hydroxyacyl Coenzyme A Dehydrogenase | (3S)-3-Hydroxy-Cis-8-Tetradecenoyl Coenzyme A + NAD+ ⇌ 3-Oxo-Cis-8-Tetradecenoyl Coenzyme A + H+ + NADH | mitochondria | - | HSD17B4 or EHHADH or HADH or HSD17B10 | -
SUCCACT: Activation of Succinate | ATP + CoA + Succinate → AMP + Diphosphate + Succinyl-CoA | cytosol | - | - | -
DCATDc: Transport of Decanoate (n-C10:0) into the cell by diffusion | Decanoate (n-C10:0) [extracellular space] ⇌ Decanoate (n-C10:0) [cytosol] | several | - | SLC27A2 | -
DCATDr: Transport of Decanoate (n-C10:0) into the E.R. by diffusion | Decanoate (n-C10:0) [cytosol] ⇌ Decanoate (n-C10:0) [endoplasmic reticulum] | several | - | - | -
FAOXMC10OHMC10r: Fatty acid omega oxidation(MC10-->w-OHMC10)er | Decanoate (n-C10:0) + H+ + NADPH + O2 → H2O + NADP+ + W-hydroxydecanoicacid | endoplasmic reticulum | - | CYP4F2 and CYP4F3 | -
OMHDEACIDTD: Transport of w-hydroxydecanoic acid by diffusion | W-hydroxydecanoicacid [endoplasmic reticulum] ⇌ W-hydroxydecanoicacid [cytosol] | several | - | - | -
FAOXOHMC10DC10c: Fatty acid omega oxidation(w-OHMC10-->DC10)c | H2O + 2 NAD+ + W-hydroxydecanoicacid → 3 H+ + 2 NADH + Sebacicacid | cytosol | - | ADH5 and ALDH3A2 | -
FAOXC160140x: Beta oxidation of long chain fatty acid | CoA + H2O + NAD+ + O2 + Palmitoyl-CoA (n-C16:0CoA) → Acetyl-CoA + Hydrogen peroxide + H+ + NADH + Tetradecanoyl-CoA (n-C14:0CoA) | peroxisome/glyoxysome | - | ACOX1 and EHHADH and HSD17B4 and ACAA1 | -
r1444: Acyl-CoA Oxidase | O2 + Tetradecanoyl-CoA (n-C14:0CoA) → (2E)-Tetradecenoyl Coenzyme A + Hydrogen peroxide | peroxisome/glyoxysome | - | ACOX3 or ACOX1 | -
r0721: (S)-3-Hydroxytetradecanoyl Coenzyme A Hydro-Lyase | (2E)-Tetradecenoyl Coenzyme A + H2O → (S)-3-Hydroxytetradecanoyl-CoA | peroxisome/glyoxysome | - | HADHA and EHHADH and ECHS1 | -
FAOXC140120x: Beta oxidation of long chain fatty acid | CoA + H2O + NAD+ + O2 + Tetradecanoyl-CoA (n-C14:0CoA) → Acetyl-CoA + Dodecanoyl-CoA (n-C12:0CoA) + Hydrogen peroxide + H+ + NADH | peroxisome/glyoxysome | - | ACOX1 and EHHADH and HSD17B4 and ACAA1 | -
FAOXC120100x: Beta oxidation of long chain fatty acid | CoA + Dodecanoyl-CoA (n-C12:0CoA) + H2O + NAD+ + O2 → Acetyl-CoA + Decanoyl-CoA (n-C10:0CoA) + Hydrogen peroxide + H+ + NADH | peroxisome/glyoxysome | - | ACOX1 and EHHADH and HSD17B4 and ACAA1 | -
FAOXC10080x: Beta oxidation of long chain fatty acid | CoA + Decanoyl-CoA (n-C10:0CoA) + H2O + NAD+ + O2 → Acetyl-CoA + Hydrogen peroxide + H+ + NADH + Octanoyl-CoA (n-C8:0CoA) | peroxisome/glyoxysome | - | ACOX1 and EHHADH and HSD17B4 and ACAA1 | -
FAOXC182C182OHm: Fatty Acid Beta Oxidation (C18:2->C18:2Oh), Mitochondrial | FAD + H2O + Linoleic coenzyme A → 3-Hydroxyoctadecadienoyl Coenzyme A + FADH2 | mitochondria | - | ACADVL and HADHA | -
OCTDEC2ACBP: Transport of 3-Hydroxyoctadecadienoyl Coenzyme A from Mitochondria into Cytosol | 3-Hydroxyoctadecadienoyl Coenzyme A [mitochondria] ⇌ 3-Hydroxyoctadecadienoyl Coenzyme A [cytosol] | several | - | DBI | -
FAOXC184C164x: Fatty Acid Beta Oxidation (C18:4->C16:4), Peroxisomal | CoA + H2O + NAD+ + O2 + Stearidonyl coenzyme A → 4,7,10,13-Hexadecatetraenoyl Coenzyme A + Acetyl-CoA + Hydrogen peroxide + H+ + NADH | peroxisome/glyoxysome | - | ACOX1 and EHHADH and HSD17B4 and ACAA1 | -
FAOXC164C165x: Fatty Acid Beta Oxidation (C16:4->C16:5), Peroxisomal | 4,7,10,13-Hexadecatetraenoyl Coenzyme A + O2 → Hydrogen peroxide + 2,4,7,10,13-Hexadecapentaenoyl Coenzyme A | peroxisome/glyoxysome | - | ACOX1 | -
FAOXC165C164x: Fatty Acid Beta Oxidation (C16:5->C16:4), Peroxisomal | H+ + 2,4,7,10,13-Hexadecapentaenoyl Coenzyme A + NADPH → 3,7,10,13-Hexadecatetraenoyl Coenzyme A + NADP+ | peroxisome/glyoxysome | - | DECR2 | -
FAOXC164x: Isomerization (C16:4), Peroxisomal | 3,7,10,13-Hexadecatetraenoyl Coenzyme A → 2,7,10,13-Hexadecatetraenoyl Coenzyme A | peroxisome/glyoxysome | - | EHHADH or ECI2 | -
FAOXC164C143x: Fatty Acid Beta Oxidation (C16:4->C14:3), Peroxisomal | 2,7,10,13-Hexadecatetraenoyl Coenzyme A + CoA + H2O + NAD+ → 5,8,11-Tetradecatrienoyl Coenzyme A + Acetyl-CoA + H+ + NADH | peroxisome/glyoxysome | - | EHHADH and HSD17B4 and ACAA1 | -
FAOXC143C123x: Fatty Acid Beta Oxidation (C14:3->C12:3), Peroxisomal | 5,8,11-Tetradecatrienoyl Coenzyme A + CoA + H2O + NAD+ + O2 → 3,6,9-Dodecatrienoyl Coenzyme A + Acetyl-CoA + Hydrogen peroxide + H+ + NADH | peroxisome/glyoxysome | - | ACOX1 and EHHADH and HSD17B4 and ACAA1 | -
FAOXC123x: Isomerization (C12:3), Peroxisomal | 3,6,9-Dodecatrienoyl Coenzyme A → 2,6,9-Dodecatrienoyl Coenzyme A | peroxisome/glyoxysome | - | EHHADH or ECI2 | -
FAOXC123C102x: Fatty Acid Beta Oxidation (C12:3->C10:2), Peroxisomal | 2,6,9-Dodecatrienoyl Coenzyme A + CoA + H2O + NAD+ → Acetyl-CoA + 4,7-Decadienoyl Coenzyme A + H+ + NADH | peroxisome/glyoxysome | - | EHHADH and HSD17B4 and ACAA1 | -
FAOXC102C103x: Fatty Acid Beta Oxidation (C10:2->C10:3), Peroxisomal | 4,7-Decadienoyl Coenzyme A + O2 → 2,4,7-Decatrienoyl Coenzyme A + Hydrogen peroxide | peroxisome/glyoxysome | - | ACOX1 | -
FAOXC103C102x: Fatty Acid Beta Oxidation (C10:3->C10:2), Peroxisomal | 2,4,7-Decatrienoyl Coenzyme A + H+ + NADPH → 3,7-Decadienoyl Coenzyme A + NADP+ | peroxisome/glyoxysome | - | DECR2 | -
FAOXC102x: Isomerization (C10:2), Peroxisomal | 3,7-Decadienoyl Coenzyme A → 2,7-Decadienoyl Coenzyme A | peroxisome/glyoxysome | - | EHHADH or ECI2 | -
FAOXC102C81x: Fatty Acid Beta Oxidation (C10:2->C8:1), Peroxisomal | 2,7-Decadienoyl Coenzyme A + CoA + H2O + NAD+ → Acetyl-CoA + H+ + NADH + 5-Octenoyl Coenzyme A | peroxisome/glyoxysome | - | EHHADH and HSD17B4 and ACAA1 | -
FAOXC81C61x: Fatty Acid Beta Oxidation (C8:1->C6:1), Peroxisomal | CoA + H2O + NAD+ + O2 + 5-Octenoyl Coenzyme A → Acetyl-CoA + Hydrogen peroxide + H+ + 3-Hexenoyl Coenzyme A + NADH | peroxisome/glyoxysome | - | ACOX1 and EHHADH and HSD17B4 and ACAA1 | -
FAOXC61x: Isomerization (C6:1), Peroxisomal | 3-Hexenoyl Coenzyme A → Trans-Hex-2-enoyl-CoA | peroxisome/glyoxysome | - | EHHADH or ECI2 | -
FAOXC226C227m: Fatty Acid Beta Oxidation (C22:6->C22:7), Mitochondrial | Cervonyl coenzyme A + FAD → 2,4,7,10,13,16,19-Docosaheptenoyl Coenzyme A + FADH2 | mitochondria | - | ACADVL | -
FAOXC227C226m: Fatty Acid Beta Oxidation (C22:7->C22:6), Mitochondrial | 2,4,7,10,13,16,19-Docosaheptenoyl Coenzyme A + H+ + NADPH → 3,7,10,13,16,19-Docosahexenoyl Coenzyme A + NADP+ | mitochondria | - | DECR1 | -
FAOXC226m: Isomerization (C22:6), Mitochondrial | 3,7,10,13,16,19-Docosahexenoyl Coenzyme A → 2,7,10,13,16,19-Docosahexenoyl Coenzyme A | mitochondria | - | ECI1 | -
FAOXC226C205m: Fatty Acid Beta Oxidation (C22:6->C20:5), Mitochondrial | 2,7,10,13,16,19-Docosahexenoyl Coenzyme A + CoA + H2O + NAD+ → 5,8,11,14,17-Eicosapentenoyl Coenzyme A + Acetyl-CoA + H+ + NADH | mitochondria | - | ACADVL and HADHA and HADHB | -
FAOXC205C185m: Fatty Acid Beta Oxidation (C20:5->C18:5), Mitochondrial | 5,8,11,14,17-Eicosapentenoyl Coenzyme A + CoA + FAD + H2O + NAD+ → 3,6,9,12,15-Octadecapentenoyl Coenzyme A + Acetyl-CoA + FADH2 + H+ + NADH | mitochondria | - | ACADVL and HADHA and HADHB | -
FAOXC185m: Isomerization (C18:5), Mitochondrial | 3,6,9,12,15-Octadecapentenoyl Coenzyme A → 2,6,9,12,15-Octadecapentenoyl Coenzyme A | mitochondria | - | ECI1 | -
FAOXC185C164m: Fatty Acid Beta Oxidation (C18:5->C16:4), Mitochondrial | 2,6,9,12,15-Octadecapentenoyl Coenzyme A + CoA + H2O + NAD+ → 4,7,10,13-Hexadecatetraenoyl Coenzyme A + Acetyl-CoA + H+ + NADH | mitochondria | - | ACADVL and HADHA and HADHB | -
5EIPENCm: Hydrolysis of 5, 8, 11, 14, 17-Eicosapentenoylcoa to 5, 8, 11, 14, 17-Eicosapentenoic Acid | 5,8,11,14,17-Eicosapentenoyl Coenzyme A + H2O → 5,8,11,14,17-Eicosapentenoic Acid + CoA + H+ | mitochondria | - | ACOT2 or ACOT7 or ACOT8 or ACOT13 | -
FAOXC5C5OHm: Fatty Acid Beta Oxidation (C5->C5Oh), Mitochondrial | 3-Methylbut-2-enoyl-CoA + H2O → 3-Hydroxyisovaleryl Coenzyme A | mitochondria | - | - | -
HIVCACBP: Transport of 3-Hydroxyisovalerylcoa from Mitochondria into the Cytosol | 3-Hydroxyisovaleryl Coenzyme A [mitochondria] ⇌ 3-Hydroxyisovaleryl Coenzyme A [cytosol] | several | - | DBI | -
C14825c: Formation of 9 (10)-Epome | H+ + Linoleic acid (all cis C18:2) n-6 + NADPH + O2 → 9(10)-EpOME + H2O + NADP+ | cytosol | - | CYP2D6 | -
GLUTCOAACBP: Transport of Glutaryl Coenzyme A from Mitochondria into Cytosol | Glutaryl-CoA mitochondria [mitochondria] ⇌ Glutaryl-CoA mitochondria [cytosol] | several | - | DBI | -
TETDECA511ACc: Hydrolysis of Tetradecadienoyl Coenzyme A to Cis-5, 8-Tetradecadienoic Acid | H2O + Tetradecadienoyl Coenzyme A → CoA + H+ + Cia-5,8, Tetradecadienoic Acid | cytosol | - | - | -
HMR_0193: Palmitoyl Coenzyme A Hydrolase | Tridecanoyl Coenzyme A + H2O → Tridecanoic Acid + CoA + H+ | cytosol | - | ACOT7 or ACOT2 or BAAT or ACOT4 or ACOT1 or ACOT6 or LOC344967 | -
HMR_0201: Palmitoyl Coenzyme A Hydrolase | 9E-Tetradecenoyl Coenzyme A + H2O → CoA + H+ + Tetradecenoate (n-C14:1) | cytosol | - | ACOT7 or ACOT2 or BAAT or ACOT4 or ACOT1 or ACOT6 or LOC344967 | -
HMR_0234: Palmitoyl Coenzyme A Hydrolase | 7Z-Hexadecenoyl Coenzyme A + H2O → 7Z-Hexadecenoic Acid + CoA + H+ | cytosol | - | ACOT7 or ACOT2 or BAAT or ACOT4 or ACOT1 or ACOT6 or LOC344967 | -
HMR_0290: Palmitoyl Coenzyme A Hydrolase | 13Z-Eicosenoyl Coenzyme A + H2O → 13Z-Eicosenoic Acid + CoA + H+ | cytosol | - | ACOT7 or ACOT2 or BAAT or ACOT4 or ACOT1 or ACOT6 or LOC344967 | -
HMR_0298: Palmitoyl Coenzyme A Hydrolase | 9Z-Eicosenoyl Coenzyme A + H2O → 9Z-Eicosenoic Acid + CoA + H+ | cytosol | - | ACOT7 or ACOT2 or BAAT or ACOT4 or ACOT1 or ACOT6 or LOC344967 | -
7OHOCTAc: Formation of 7-Hydroxy-Octanoate | H+ + NADPH + O2 + Octanoate (n-C8:0) → 7-Hydroxy-Octanoate + H2O + NADP+ | cytosol | - | - | -
HMR_0328: Palmitoyl Coenzyme A Hydrolase | Tricosanoyl Coenzyme A + H2O → Tricosanoic Acid + CoA + H+ | cytosol | - | ACOT7 or ACOT2 or BAAT or ACOT4 or ACOT1 or ACOT6 or LOC344967 | -
HMR_0362: Palmitoyl Coenzyme A Hydrolase | H2O + Timnodonyl coenzyme A → CoA + H+ + Timnodonic acid C20:5, n-3 | cytosol | - | ACOT7 or ACOT2 or BAAT or ACOT4 or ACOT1 or ACOT6 or LOC344967 | -
HMR_0370: Palmitoyl Coenzyme A Hydrolase | H2O + Tetracosapentaenoyl coenzyme A, n-3 → CoA + H+ + Tetracosapentaenoic acid, n-3 | cytosol | - | ACOT7 or ACOT2 or BAAT or ACOT4 or ACOT1 or ACOT6 or LOC344967 | -
HMR_0374: Palmitoyl Coenzyme A Hydrolase | H2O + Tetracosahexaenoyl coenzyme A → CoA + H+ + Tetracosahexaenoic acid, n-3 | cytosol | - | ACOT7 or ACOT2 or BAAT or ACOT4 or ACOT1 or ACOT6 or LOC344967 | -
HMR_0382: Palmitoyl Coenzyme A Hydrolase | 11Z,14Z,17Z-Eicosatrienoyl Coenzyme A + H2O → 11Z,14Z,17Z-Eicosatrienoic Acid + CoA + H+ | cytosol | - | ACOT7 or ACOT2 or BAAT or ACOT4 or ACOT1 or ACOT6 or LOC344967 | -
HMR_3053: HMR 3053 | All-cis-12,15,18,21-tetracosatetraenoyl-CoA + 11 CoA + 11 H2O + 11 NAD+ + 7 O2 → 12 Acetyl-CoA + 7 Hydrogen peroxide + 11 H+ + 11 NADH | peroxisome/glyoxysome | - | - | -
HMR_3056: HMR 3056 | Tricosanoyl Coenzyme A + 10 CoA + 10 H2O + 10 NAD+ + 10 O2 → 10 Acetyl-CoA + 10 Hydrogen peroxide + 10 H+ + 10 NADH + Propanoyl-CoA | peroxisome/glyoxysome | - | - | -
HMR_3107: Medium-Chain Acyl Coenzyme A Dehydrogenase | Docosanoyl Coenzyme A + FAD → Trans-docos-2-enoyl-CoA + FADH2 | mitochondria | - | ACADVL or ACADL or ACADM or ACAD9 | -
HMR_3108: Enoyl Coenzyme A Hydratase | Trans-docos-2-enoyl-CoA + H2O → 3-hydroxydocosanoyl-CoA (4-) | mitochondria | - | HADHA or ECHS1 | -
HMR_3109: 3-Hydroxyacyl Coenzyme A Dehydrogenase | 3-hydroxydocosanoyl-CoA (4-) + NAD+ → 3-oxodocosanoyl-CoA(4-) + H+ + NADH | mitochondria | - | HSD17B10 or HADHA or HADH | -
HMR_3110: Acetyl Coenzyme A C-Acyltransferase | 3-oxodocosanoyl-CoA(4-) + CoA → Acetyl-CoA + Arachidyl coenzyme A | mitochondria | - | HADHA or HADHB or ACAA2 | -
HMR_3111: Medium-Chain Acyl Coenzyme A Dehydrogenase | Arachidyl coenzyme A + FAD → Trans-eicos-2-enoyl-CoA + FADH2 | mitochondria | - | ACADVL or ACADL or ACADM or ACAD9 | -
HMR_3112: Enoyl Coenzyme A Hydratase | Trans-eicos-2-enoyl-CoA + H2O → 3-hydroxyeicosanoyl-CoA (4-) | mitochondria | - | HADHA or ECHS1 | -
HMR_3113: 3-Hydroxyacyl Coenzyme A Dehydrogenase | 3-hydroxyeicosanoyl-CoA (4-) + NAD+ → 3-oxoicosanoyl-CoA(4-) + H+ + NADH | mitochondria | - | HSD17B10 or HADHA or HADH | -
HMR_3114: Acetyl Coenzyme A C-Acyltransferase | 3-oxoicosanoyl-CoA(4-) + CoA → Acetyl-CoA + Stearoyl-CoA (n-C18:0CoA) | mitochondria | - | HADHA or HADHB or ACAA2 | -
FAOXC18C18OHm: Fatty Acid Beta Oxidation (C18->C18Oh), Mitochondrial | FAD + H2O + Stearoyl-CoA (n-C18:0CoA) → (S)-3-Hydroxyoctadecanoyl-CoA + FADH2 | mitochondria | - | ACADVL and HADHA | -
HOCDACBP: Transport of (S)-3-Hydroxyoctadecanoyl Coenzyme A from Mitochondria into the Cytosol | (S)-3-Hydroxyoctadecanoyl-CoA [mitochondria] ⇌ (S)-3-Hydroxyoctadecanoyl-CoA [cytosol] | several | - | DBI | -
HMR_3115: Medium-Chain Acyl Coenzyme A Dehydrogenase | FAD + Stearoyl-CoA (n-C18:0CoA) → FADH2 + Trans-Octadec-2-enoyl-CoA | mitochondria | - | ACADVL or ACADL or ACADM or ACAD9 | -
FAOXC1811601m: Beta oxidation  fatty acid | 5 CoA + 4 FAD + 5 H2O + 5 NAD+ + Trans-Octadec-2-enoyl-CoA → 5 Acetyl-CoA + 4 FADH2 + 5 H+ + 5 NADH + Octanoyl-CoA (n-C8:0CoA) | mitochondria | - | ACADS or ACADM | -
HMR_3116: Enoyl Coenzyme A Hydratase | H2O + Trans-Octadec-2-enoyl-CoA → 3-hydroxyoctadecanoyl-CoA(4-) | mitochondria | - | HADHA or ECHS1 | -
HMR_3117: 3-Hydroxyacyl Coenzyme A Dehydrogenase | 3-hydroxyoctadecanoyl-CoA(4-) + NAD+ → 3-Oxooctadecanoyl-CoA + H+ + NADH | mitochondria | - | HSD17B10 or HADHA or HADH | -
KAT180_m: Beta-ketoacyl CoA thiolase (18:0) | 3-Oxooctadecanoyl-CoA + CoA → Acetyl-CoA + Palmitoyl-CoA (n-C16:0CoA) | mitochondria | - | HADHA or HADHB or ACAA2 | -
FAOXC16080m: Beta oxidation of long chain fatty acid | 4 CoA + 4 FAD + 4 H2O + 4 NAD+ + Palmitoyl-CoA (n-C16:0CoA) → 4 Acetyl-CoA + 4 FADH2 + 4 H+ + 4 NADH + Octanoyl-CoA (n-C8:0CoA) | mitochondria | - | ACADS or ACADM | -
ACOAR7m: Trans-2-enoyl-CoA reductase (NADPH) (C16:0) | H+ + Trans-Hexadec-2-enoyl-CoA + NADPH ⇌ NADP+ + Palmitoyl-CoA (n-C16:0CoA) | mitochondria | 1.3.1.38, 1.3.1.8 | PECR or MECR | -
r0310: Palmitoyl Coenzyme A:Oxygen 2-Oxidoreductase | Palmitoyl-CoA (n-C16:0CoA) + Ubiquinone-10 → Trans-Hexadec-2-enoyl-CoA + Ubiquinol-10 | mitochondria | - | ACADVL or ACOX3 or ACADL or ACADM or ACOX1 | -
FAOXC16C16OHm: Fatty Acid Beta Oxidation (C16->C16Oh), Mitochondrial | FAD + H2O + Palmitoyl-CoA (n-C16:0CoA) → 3-hydroxyhexadecanoylcoa + FADH2 | mitochondria | - | ACADVL and HADHA | -
HDECAACBP: Transport of 3-hydroxyhexadecanoylcoa from mitochondria into the cytosol | 3-hydroxyhexadecanoylcoa [mitochondria] ⇌ 3-hydroxyhexadecanoylcoa [cytosol] | several | - | DBI | -
FAOXC160: Beta oxidation of long chain fatty acid | 7 CoA + 7 FAD + 7 H2O + 7 NAD+ + Palmitoyl-CoA (n-C16:0CoA) → 8 Acetyl-CoA + 7 FADH2 + 7 H+ + 7 NADH | mitochondria | - | ACADM or ACADS | -
FAOXC160140m: Beta oxidation of long chain fatty acid | CoA + FAD + H2O + NAD+ + Palmitoyl-CoA (n-C16:0CoA) → Acetyl-CoA + FADH2 + H+ + NADH + Tetradecanoyl-CoA (n-C14:0CoA) | mitochondria | - | ACADVL and HADHA and HADHB | -
r1449: Acyl-CoA Oxidase | Ubiquinone-10 + Tetradecanoyl-CoA (n-C14:0CoA) → (2E)-Tetradecenoyl Coenzyme A + Ubiquinol-10 | mitochondria | - | ACOX3 or ACOX1 | -
r0652_1: Trans-Tetradec-2-Enoyl Coenzyme A Reductase | NADP+ + Tetradecanoyl-CoA (n-C14:0CoA) ⇌ (2E)-Tetradecenoyl Coenzyme A + H+ + NADPH | mitochondria | - | PECR or MECR | -
r0720_1: (S)-3-Hydroxytetradecanoyl Coenzyme A Hydro-Lyase | (2E)-Tetradecenoyl Coenzyme A + H2O → (S)-3-Hydroxytetradecanoyl-CoA | mitochondria | - | HADHA and EHHADH and ECHS1 | -
HACD6m: 3-hydroxyacyl-CoA dehydrogenase (C14:0) | (S)-3-Hydroxytetradecanoyl-CoA + NAD+ → 3-Oxotetradecanoyl-CoA + H+ + NADH | mitochondria | 1.1.1.35, 1.1.1.211 | HADHA and EHHADH and HADH | -
ACACT6m: Acetyl-CoA C-acyltransferase (C14:0) | 3-Oxotetradecanoyl-CoA + CoA → Acetyl-CoA + Dodecanoyl-CoA (n-C12:0CoA) | mitochondria | 2.3.1.9, 2.3.1.16 | (ACAA2 and HADHB) or (HADHB and ACAA1) | -
HTDCACBP: Transport of (S)-3-Hydroxytetradecanoyl-CoA from mitochondria into the cytosol | (S)-3-Hydroxytetradecanoyl-CoA [mitochondria] ⇌ (S)-3-Hydroxytetradecanoyl-CoA [cytosol] | several | - | DBI | -
FAOXC140120m: Beta oxidation of long chain fatty acid | CoA + FAD + H2O + NAD+ + Tetradecanoyl-CoA (n-C14:0CoA) → Acetyl-CoA + Dodecanoyl-CoA (n-C12:0CoA) + FADH2 + H+ + NADH | mitochondria | - | ACADVL and HADHA and HADHB | -
FAOXC14C14OHm: Fatty Acid Beta Oxidation (C14->C14Oh), Mitochondrial | FAD + H2O + Tetradecanoyl-CoA (n-C14:0CoA) → (S)-3-Hydroxytetradecanoyl-CoA + FADH2 | mitochondria | - | ACADVL and HADHA | -
HMR_3128: Medium-Chain Acyl Coenzyme A Dehydrogenase | FAD + Tetradecanoyl-CoA (n-C14:0CoA) → (2E)-Tetradecenoyl Coenzyme A + FADH2 | mitochondria | - | ACADVL or ACADL or ACADM or ACAD9 | -
FAOXC140: Beta oxidation of long chain fatty acid | 6 CoA + 6 FAD + 6 H2O + 6 NAD+ + Tetradecanoyl-CoA (n-C14:0CoA) → 7 Acetyl-CoA + 6 FADH2 + 6 H+ + 6 NADH | mitochondria | - | ACADS or ACADM | -
FAOXC180: Beta oxidation of long chain fatty acid | CoA + FAD + H2O + NAD+ + Stearoyl-CoA (n-C18:0CoA) → Acetyl-CoA + FADH2 + H+ + NADH + Palmitoyl-CoA (n-C16:0CoA) | mitochondria | - | ACADM or ACADM or ACADS or ACADS | -
FAOXC200180m: Beta oxidation of long chain fatty acid | Arachidyl coenzyme A + CoA + FAD + H2O + NAD+ → Acetyl-CoA + FADH2 + H+ + NADH + Stearoyl-CoA (n-C18:0CoA) | mitochondria | - | ACADS or ACADM | -
HMR_0242: Palmitoyl Coenzyme A Hydrolase | 10Z-Heptadecenoyl Coenzyme A + H2O → 10Z-Heptadecenoic Acid + CoA + H+ | cytosol | - | ACOT7 or ACOT2 or BAAT or ACOT4 or ACOT1 or ACOT6 or LOC344967 | -
FACOAE1836Z9Z12Z: Gamma-Linolenoyl-CoA hydrolase (18:3(6Z,9Z,12Z)) | H2O + Gamma-linolenoyl-CoA → CoA + H+ + Gamma-linolenic acid | cytosol | 3.1.2.2 | ACOT7 or ACOT2 or BAAT or ACOT4 or ACOT1 or ACOT6 or LOC344967 | -
HMR_0414: Palmitoyl Coenzyme A Hydrolase | Adrenyl coenzyme A + H2O → Adrenic acid + CoA + H+ | cytosol | - | ACOT7 or ACOT2 or BAAT or ACOT4 or ACOT1 or ACOT6 or LOC344967 | -
HMR_0418: Palmitoyl Coenzyme A Hydrolase | H2O + Tetracosatetraenoyl coenzyme A → CoA + H+ + Tetracosatetraenoic acid n-6 | cytosol | - | ACOT7 or ACOT2 or BAAT or ACOT4 or ACOT1 or ACOT6 or LOC344967 | -
HMR_0422: Palmitoyl Coenzyme A Hydrolase | H2O + Tetracosapentaenoyl coenzyme A, n-6 → CoA + H+ + Tetracosapentaenoic acid, n-6 | cytosol | - | ACOT7 or ACOT2 or BAAT or ACOT4 or ACOT1 or ACOT6 or LOC344967 | -
HMR_3326: Acyl Coenzyme A Oxidase | 17Z-Hexacosenoyl Coenzyme A + O2 → Trans,Cis-2,17-Hexacosadienoyl Coenzyme A + Hydrogen peroxide | peroxisome/glyoxysome | - | ACOX3 or ACOX1 | -
HMR_3327: Enoyl Coenzyme A Hydratase | Trans,Cis-2,17-Hexacosadienoyl Coenzyme A + H2O → 3(S)-Hydroxy-Hexacosenoyl Coenzyme A | peroxisome/glyoxysome | - | EHHADH | -
HMR_3328: 3-Hydroxyacyl Coenzyme A Dehydrogenase | 3(S)-Hydroxy-Hexacosenoyl Coenzyme A + NAD+ → 3-Oxo-Hexacosenoyl Coenzyme A + H+ + NADH | peroxisome/glyoxysome | - | EHHADH or HSD17B4 | -
HMR_3329: Acetyl Coenzyme A C-Acyltransferase | 3-Oxo-Hexacosenoyl Coenzyme A + CoA → Acetyl-CoA + Nervonyl coenzyme A | peroxisome/glyoxysome | - | ACAA1 or MYO5B | -
FAOXC241C221x: Fatty Acid Beta Oxidation (C24:1->C22:1), Peroxisomal | CoA + H2O + NAD+ + Nervonyl coenzyme A + O2 → Acetyl-CoA + 13-Docosenoyl Coenzyme A + Hydrogen peroxide + H+ + NADH | peroxisome/glyoxysome | - | ACOX1 and EHHADH and HSD17B4 and ACAA1 | -
FAOXC221C201x: Fatty Acid Beta Oxidation (C22:1->C20:1), Peroxisomal | CoA + 13-Docosenoyl Coenzyme A + H2O + NAD+ + O2 → Acetyl-CoA + 11-Eicosenoyl Coenzyme A + Hydrogen peroxide + H+ + NADH | peroxisome/glyoxysome | - | ACOX1 and EHHADH and HSD17B4 and ACAA1 | -
FAOXC201C181x: Fatty Acid Beta Xoidation (C20:1->C18:1), Peroxisomal | CoA + 11-Eicosenoyl Coenzyme A + H2O + NAD+ + O2 → Acetyl-CoA + Hydrogen peroxide + H+ + NADH + 9-Octadecenoyl Coenzyme A | peroxisome/glyoxysome | - | ACOX1 and EHHADH and HSD17B4 and ACAA1 | -
FAOXC181C161x: Fatty Acid Beta Xoidation (C18:1->C16:1), Peroxisomal | CoA + H2O + NAD+ + O2 + 9-Octadecenoyl Coenzyme A → Acetyl-CoA + Hydrogen peroxide + H+ + 7-Hexadecenoyl Coenzyme A + NADH | peroxisome/glyoxysome | - | ACOX1 and EHHADH and HSD17B4 and ACAA1 | -
FAOXC161C141x: Fatty Acid Beta Xoidation (C16:1->C14:1), Peroxisomal | CoA + H2O + 7-Hexadecenoyl Coenzyme A + NAD+ + O2 → Acetyl-CoA + Hydrogen peroxide + H+ + NADH + 5-Tetradecenoyl Coenzyme A | peroxisome/glyoxysome | - | ACOX1 and EHHADH and HSD17B4 and ACAA1 | -
FAOXC141C121x: Fatty Acid Beta Xoidation (C14:1->C12:1), Peroxisomal | CoA + H2O + NAD+ + O2 + 5-Tetradecenoyl Coenzyme A → Acetyl-CoA + 3-dodecenoyl CoA + Hydrogen peroxide + H+ + NADH | peroxisome/glyoxysome | - | ACOX1 and EHHADH and HSD17B4 and ACAA1 | -
FAOXC121x: Isomerization (C12:1), Peroxisomal | 3-dodecenoyl CoA → Trans-Dodec-2-enoyl-CoA | peroxisome/glyoxysome | - | EHHADH or ECI2 | -
FAOXC121C10x: Fatty Acid Beta Xoidation (C12:1->C10), Peroxisomal | CoA + Trans-Dodec-2-enoyl-CoA + H2O + NAD+ → Acetyl-CoA + Decanoyl-CoA (n-C10:0CoA) + H+ + NADH | peroxisome/glyoxysome | - | EHHADH and HSD17B4 and ACAA1 | -
HMR_3330: Acyl Coenzyme A Oxidase | Nervonyl coenzyme A + O2 → Trans,cis-2,15-tetracosadienoyl-CoA + Hydrogen peroxide | peroxisome/glyoxysome | - | ACOX3 or ACOX1 | -
HMR_3331: Enoyl Coenzyme A Hydratase | Trans,cis-2,15-tetracosadienoyl-CoA + H2O → 3(S)-hydroxy-cis-15-tetracosaenoyl-CoA | peroxisome/glyoxysome | - | EHHADH | -
HMR_3332: 3-Hydroxyacyl Coenzyme A Dehydrogenase | 3(S)-hydroxy-cis-15-tetracosaenoyl-CoA + NAD+ → 3-oxo-cis-15-tetracosaenoyl-CoA + H+ + NADH | peroxisome/glyoxysome | - | EHHADH or HSD17B4 | -
HMR_3333: Acetyl Coenzyme A C-Acyltransferase | 3-oxo-cis-15-tetracosaenoyl-CoA + CoA → Cis-13-docosenoyl-CoA + Acetyl-CoA | peroxisome/glyoxysome | - | ACAA1 or MYO5B | -
HMR_3334: Acyl Coenzyme A Oxidase | Cis-13-docosenoyl-CoA + O2 → Trans,cis-2,13-docosadienoyl-CoA + Hydrogen peroxide | peroxisome/glyoxysome | - | ACOX3 or ACOX1 | -
HMR_3335: Enoyl Coenzyme A Hydratase | Trans,cis-2,13-docosadienoyl-CoA + H2O → 3(S)-hydroxy-13cis-docosenoyl-CoA | peroxisome/glyoxysome | - | EHHADH | -
HMR_3336: 3-Hydroxyacyl Coenzyme A Dehydrogenase | 3(S)-hydroxy-13cis-docosenoyl-CoA + NAD+ → 3-oxo-13cis-docosenoyl-CoA + H+ + NADH | peroxisome/glyoxysome | - | EHHADH or HSD17B4 | -
HMR_3337: Acetyl Coenzyme A C-Acyltransferase | 3-oxo-13cis-docosenoyl-CoA + CoA → 11-cis-eicosenoyl-CoA + Acetyl-CoA | peroxisome/glyoxysome | - | ACAA1 or MYO5B | -
HMR_3338: Acyl Coenzyme A Oxidase | 11-cis-eicosenoyl-CoA + O2 → Trans,cis-2,11-eicosadienoyl-CoA + Hydrogen peroxide | peroxisome/glyoxysome | - | ACOX3 or ACOX1 | -
HMR_3339: Enoyl Coenzyme A Hydratase | Trans,cis-2,11-eicosadienoyl-CoA + H2O → 3(S)-hydroxy-11-cis-eicosenoyl-CoA | peroxisome/glyoxysome | - | EHHADH | -
HMR_3340: 3-Hydroxyacyl Coenzyme A Dehydrogenase | 3(S)-hydroxy-11-cis-eicosenoyl-CoA + NAD+ → 3-oxo-11-cis-eicosenoyl-CoA + H+ + NADH | peroxisome/glyoxysome | - | EHHADH or HSD17B4 | -
HMR_3341: Acetyl Coenzyme A C-Acyltransferase | 3-oxo-11-cis-eicosenoyl-CoA + CoA → Acetyl-CoA + Octadecenoyl-CoA (n-C18:1CoA) | peroxisome/glyoxysome | - | ACAA1 or MYO5B | -
HMR_3342: Acyl Coenzyme A Oxidase | O2 + Octadecenoyl-CoA (n-C18:1CoA) → Trans,Cis-Octadeca-2,9-Dienoyl Coenzyme A + Hydrogen peroxide | peroxisome/glyoxysome | - | ACOX3 or ACOX1 | -
HMR_3343: Enoyl Coenzyme A Hydratase | Trans,Cis-Octadeca-2,9-Dienoyl Coenzyme A + H2O → (S)-3-Hydroxyoleyleoyl Coenzyme A | peroxisome/glyoxysome | - | EHHADH | -
HMR_3344: 3-Hydroxyacyl Coenzyme A Dehydrogenase | (S)-3-Hydroxyoleyleoyl Coenzyme A + NAD+ → 3-Oxooleoyl Coenzyme A + H+ + NADH | peroxisome/glyoxysome | - | EHHADH or HSD17B4 | -
HMR_3345: Acetyl Coenzyme A C-Acyltransferase | 3-Oxooleoyl Coenzyme A + CoA → 7Z-Hexadecenoyl Coenzyme A + Acetyl-CoA | peroxisome/glyoxysome | - | ACAA1 or MYO5B | -
HMR_3346: Acyl Coenzyme A Oxidase | 7Z-Hexadecenoyl Coenzyme A + O2 → Trans,Cis-Hexadeca-2,7-Dienoyl Coenzyme A + Hydrogen peroxide | peroxisome/glyoxysome | - | ACOX3 or ACOX1 | -
HMR_3347: Enoyl Coenzyme A Hydratase | Trans,Cis-Hexadeca-2,7-Dienoyl Coenzyme A + H2O → (S)-3-Hydroxy-7-Hexadecenoyl Coenzyme A | peroxisome/glyoxysome | - | EHHADH | -
HMR_3348: 3-Hydroxyacyl Coenzyme A Dehydrogenase | (S)-3-Hydroxy-7-Hexadecenoyl Coenzyme A + NAD+ → 3-Oxo-7-Hexadecenoyl Coenzyme A + H+ + NADH | peroxisome/glyoxysome | - | EHHADH or HSD17B4 | -
HMR_3349: Acetyl Coenzyme A C-Acyltransferase | 3-Oxo-7-Hexadecenoyl Coenzyme A + CoA → 5Z-Tetradecenoyl Coenzyme A + Acetyl-CoA | peroxisome/glyoxysome | - | ACAA1 or MYO5B | -
HMR_3350: Acyl Coenzyme A Oxidase | 5Z-Tetradecenoyl Coenzyme A + O2 → Trans,Cis-Myristo-2,5-Dienoyl Coenzyme A + Hydrogen peroxide | peroxisome/glyoxysome | - | ACOX3 or ACOX1 | -
HMR_3351: Enoyl Coenzyme A Hydratase | Trans,Cis-Myristo-2,5-Dienoyl Coenzyme A + H2O → Cis-(3S)-Hydroxytetradec-5-Enoyl Coenzyme A | peroxisome/glyoxysome | - | EHHADH | -
HMR_3352: 3-Hydroxyacyl Coenzyme A Dehydrogenase | Cis-(3S)-Hydroxytetradec-5-Enoyl Coenzyme A + NAD+ → 3-Oxomyrist-5-Enoyl Coenzyme A + H+ + NADH | peroxisome/glyoxysome | - | EHHADH or HSD17B4 | -
HMR_3353: Acetyl Coenzyme A C-Acyltransferase | 3-Oxomyrist-5-Enoyl Coenzyme A + CoA → Acetyl-CoA + 3-dodecenoyl CoA | peroxisome/glyoxysome | - | ACAA1 or MYO5B | -
HMR_3396: HMR 3396 | 10Z-Heptadecenoyl Coenzyme A + 7 CoA + 6 FAD + 7 H2O + 7 NAD+ → 7 Acetyl-CoA + 6 FADH2 + 7 H+ + 7 NADH + Propanoyl-CoA | mitochondria | - | - | -
HMR_3397: HMR 3397 | 9Z-Heptadecenoyl Coenzyme A + 7 CoA + 6 FAD + 7 H2O + 7 NAD+ → 7 Acetyl-CoA + 6 FADH2 + 7 H+ + 7 NADH + Propanoyl-CoA | mitochondria | - | - | -
HMR_3406: Enoyl Coenzyme A Hydratase | 13Z-Octadecenoyl Coenzyme A + 8 CoA + 7 FAD + 8 H2O + 8 NAD+ → 9 Acetyl-CoA + 7 FADH2 + 8 H+ + 8 NADH | mitochondria | - | ACAA1 or HSD17B10 or ACADVL or HADHA or ACADL or ACADM or ECHS1 or HADHB or HADH or ACAA2 or ACAD9 | -
HMR_3522: Medium-Chain Acyl Coenzyme A Dehydrogenase | 4,8 dimethylnonanoyl-CoA + FAD → 4(R),8-Dimethyl-Trans-2-Nonenoyl Coenzyme A + FADH2 + 2 H+ | mitochondria | - | ACADL or ACADM | -
RE3192M: Enoyl Coenzyme A Hydratase | 4(R),8-Dimethyl-Trans-2-Nonenoyl Coenzyme A + H2O ⇌ 3(S)-Hydroxy-4(R),8-Dimethyl-Nonanoyl Coenzyme A | mitochondria | - | ECHS1 or HADHA or EHHADH or HADHB | -
RE3177M: 3-Hydroxyacyl Coenzyme A Dehydrogenase | 3(S)-Hydroxy-4(R),8-Dimethyl-Nonanoyl Coenzyme A + NAD+ ⇌ 3-Oxo-4(R),8-Dimethyl-Nonanoyl Coenzyme A + H+ + NADH | mitochondria | - | HADHA or HSD17B4 or EHHADH or HADH or HSD17B10 or HADHB | -
HMR_3411: Enoyl Coenzyme A Hydratase | 9Z-Eicosenoyl Coenzyme A + 9 CoA + 8 FAD + 9 H2O + 9 NAD+ → 10 Acetyl-CoA + 8 FADH2 + 9 H+ + 9 NADH | mitochondria | - | ACAA1 or HSD17B10 or ACADVL or HADHA or ACADL or ACADM or ECHS1 or HADHB or HADH or ACAA2 or ACAD9 | -
HMR_3422: Enoyl Coenzyme A Hydratase | 10 CoA + Docosa-4,7,10,13,16-pentaenoyl coenzyme A + 5 FAD + 10 H2O + 10 NAD+ → 11 Acetyl-CoA + 5 FADH2 + 10 H+ + 10 NADH | mitochondria | - | ACAA1 or HSD17B10 or ACADVL or HADHA or ACADL or ACADM or ECHS1 or HADHB or HADH or ACAA2 or ACAD9 | -
HMR_3423: Enoyl Coenzyme A Hydratase | Cis,cis-11,14-eicosadienoyl-CoA + 9 CoA + 7 FAD + 9 H2O + 9 NAD+ → 10 Acetyl-CoA + 7 FADH2 + 9 H+ + 9 NADH | mitochondria | - | ACAA1 or HSD17B10 or ACADVL or HADHA or ACADL or ACADM or ECHS1 or HADHB or HADH or ACAA2 or ACAD9 | -
HMR_3424: Enoyl Coenzyme A Hydratase | 13Z,16Z-Docosadienoyl Coenzyme A + 10 CoA + 8 FAD + 10 H2O + 10 NAD+ → 11 Acetyl-CoA + 8 FADH2 + 10 H+ + 10 NADH | mitochondria | - | ACAA1 or HSD17B10 or ACADVL or HADHA or ACADL or ACADM or ECHS1 or HADHB or HADH or ACAA2 or ACAD9 | -
HMR_3429: Enoyl Coenzyme A Hydratase | Clupanodonyl CoA + 10 CoA + 5 FAD + 10 H2O + 10 NAD+ → 11 Acetyl-CoA + 5 FADH2 + 10 H+ + 10 NADH | mitochondria | - | ACAA1 or HSD17B10 or ACADVL or HADHA or ACADL or ACADM or ECHS1 or HADHB or HADH or ACAA2 or ACAD9 | -
HPCLx_1: 2-Hydroxyphytanoyl Coenzyme A Lyase | 2-Hydroxyphytanoyl-CoA → Formyl-CoA(4-) + Pristanal c | peroxisome/glyoxysome | - | HYAL6P | -
r0308: Palmitoyl-CoA hydrolase Fatty acid elongation in mitochondria EC:3.1.2.22 EC:3.1.2.2 | Arachidonic acid + CoA + H+ → C20:4-CoA + H2O | peroxisome/glyoxysome | - | ACOT7 or ACOT2 or PPT1 or ACOT4 or ACOT1 or PPT2 | -
RE2985X: Acyl Coenzyme A Oxidase | C20:4-CoA + O2 → 2-Trans-Cis,Cis,Cis,Cis-4,8,11,14-Eicosapentaenoyl Coenzyme A + Hydrogen peroxide | peroxisome/glyoxysome | - | ACOX3 or ACOX2 or ACOX1 | -
r0641: (5-Glutamyl)-peptide:amino-acid 5-glutamyltransferase Arachidonic acid metabolism EC:2.3.2.2 | H2O + Leukotriene C4 ER ⇌ L-Glutamate + Leukotriene D4 ER | cytosol | 3.4.19.14 | GGT5 or GGT1 or GGTLC1 or GGT2P or LOC102724197 or GGT7 or GGT6 or ((GGT5 or GGT1 or GGTLC1 or GGT2P or LOC102724197 or GGT7 or GGT6) and GGTLC2) | -
r0714_1: (S)-3-Hydroxyhexadecanoyl Coenzyme A:NAD+ Oxidoreductase | 3S-Hydroxyhexadecanoyl Coenzyme A + NAD+ → 3-Oxohexadecanoyl-CoA + H+ + NADH | mitochondria | - | HADHA and EHHADH and HADH | -
ACACT7m: Acetyl-CoA C-acyltransferase (C16:0) | 3-Oxohexadecanoyl-CoA + CoA → Acetyl-CoA + Tetradecanoyl-CoA (n-C14:0CoA) | mitochondria | 2.3.1.9, 2.3.1.16, 2.3.1.155 | (ACAA2 and HADHB) or (HADHB and ACAA1) | -
r1255: EC:6.2.1.3 | ATP + CoA + Octadecenoate (n-C18:1) → AMP + Octadecenoyl-CoA (n-C18:1CoA) + Diphosphate | endoplasmic reticulum | - | ACSL4 or ACSL3 or ACSBG2 or SLC27A2 or ACSL1 or ACSL6 or ACSL5 | -
r1257: EC:6.2.1.3 | ATP + CoA + Linoleic acid (all cis C18:2) n-6 → AMP + Linoleic coenzyme A + Diphosphate | endoplasmic reticulum | 6.2.1.3 | ACSL4 or ACSL3 or ACSBG2 or SLC27A2 or ACSL1 or ACSL6 or ACSL5 | -
r0438: Palmitoyl-CoA:L-carnitine O-palmitoyltransferase Fatty acid metabolism EC:2.3.1.21 | L-Carnitine + Linoleic coenzyme A → CoA + Linoleyl carnitine | endoplasmic reticulum | - | CPT1A and CPT2 | -
r1259: EC:6.2.1.3 | ATP + CoA + Alpha-Linolenic acid, C18:3, n-3 → AMP + Gamma-linolenoyl-CoA + Diphosphate | endoplasmic reticulum | - | ACSL4 or ACSL3 or ACSBG2 or SLC27A2 or ACSL1 or ACSL6 or ACSL5 | -
RE1516M | FAD + Linoleic coenzyme A ⇌ Trans,Cis,Cis-2,9,12-Octadecatrienoyl Coenzyme A + FADH2 | mitochondria | - | ACADL or ACOX1 | -
RE1523M: Enoyl Coenzyme A Hydratase | Trans,Cis,Cis-2,9,12-Octadecatrienoyl Coenzyme A + H2O ⇌ (3S)-3-hydroxylinoleoyl-CoA | mitochondria | - | ECHS1 or HADHA or EHHADH or HADHB | -
RE0512M: 3-Hydroxyacyl Coenzyme A Dehydrogenase | (3S)-3-hydroxylinoleoyl-CoA + NAD+ → 3-oxolinoleoyl-CoA; 3-oxo-(9Z,12Z)-9,12-Octadecadienoyl CoA + H+ + NADH | mitochondria | - | HADHA or HSD17B4 or EHHADH or HADH or HSD17B10 or HADHB | -
RE3132R: Long-Chain-Fatty-Acid- Coenzyme A Ligase | ATP + CoA + Timnodonic acid C20:5, n-3 → AMP + Diphosphate + Timnodonyl coenzyme A | endoplasmic reticulum | - | SLC27A2 or ACSL4 or ACSL3 or ACSL1 or ACSL5 or ACSL6 | -
RE3151C: RE3151 | C20:4-CoA + H+ + Malonyl CoA → 3-oxo-docosa-7,10,13,16-all-cis-tetraenoyl-CoA + CO2 + CoA | cytosol | - | ELOVL4 or ELOVL6 or ELOVL5 or ELOVL2 | -
RE3152C: RE3152 | 3-oxo-docosa-7,10,13,16-all-cis-tetraenoyl-CoA + H+ + NADPH ⇌ 3(S)-hydroxy-docosa-7,10,13,16-all-cis-tetraenoyl-CoA + NADP+ | cytosol | - | - | -
RE3153C: RE3153 | 3(S)-hydroxy-docosa-7,10,13,16-all-cis-tetraenoyl-CoA ⇌ 2E,7Z,10Z,13Z,16Z-docosapentaenoyl-CoA + H2O | cytosol | - | - | -
RE3157X: Acyl Coenzyme A Oxidase | O2 + Tetracosapentaenoyl coenzyme A, n-6 → Trans-2-All-Cis-6,9,12,15,18-Tetracosahexaenoyl Coenzyme A + Hydrogen peroxide | peroxisome/glyoxysome | - | ACOX3 or ACOX2 or ACOX1 | -
RE3159X: Enoyl Coenzyme A Hydratase | Trans-2-All-Cis-6,9,12,15,18-Tetracosahexaenoyl Coenzyme A + H2O ⇌ 3(S)-Hydroxy-Tetracosa-6,9,12,15,18-All-Cis-Pentaenoyl Coenzyme A | peroxisome/glyoxysome | - | EHHADH | -
RE3156X: 3-Hydroxyacyl Coenzyme A Dehydrogenase | 3(S)-Hydroxy-Tetracosa-6,9,12,15,18-All-Cis-Pentaenoyl Coenzyme A + NAD+ ⇌ 3-oxo-all-cis-6,9,12,15,18-tetracosapentaenoyl-CoA + H+ + NADH | peroxisome/glyoxysome | - | HSD17B4 or EHHADH | -
RE3160R: Long-Chain-Fatty-Acid- Coenzyme A Ligase | ATP + CoA + Tetracosapentaenoic acid, n-6 → AMP + Diphosphate + Tetracosapentaenoyl coenzyme A, n-6 | endoplasmic reticulum | - | SLC27A2 or ACSL4 or ACSL3 or ACSL1 or ACSL5 or ACSL6 | -
RE3161C: RE3161 | H+ + Linoleic coenzyme A + Malonyl CoA → 3-oxoeicosa-cis,cis-11,14-dienoyl-CoA + CO2 + CoA | cytosol | - | ELOVL4 or ELOVL6 or ELOVL5 or ELOVL2 | -
RE3162C: RE3162 | 3-oxoeicosa-cis,cis-11,14-dienoyl-CoA + H+ + NADPH ⇌ (3S)-hydroxy-eicosa-cis,cis-11,14-dienoyl-CoA + NADP+ | cytosol | - | - | -
RE3163C: RE3163 | (3S)-hydroxy-eicosa-cis,cis-11,14-dienoyl-CoA ⇌ Trans,cis,cis-2,11,14-eicosatrienoyl-CoA + H2O | cytosol | - | - | -
EIC21114TRc: Hydrolysis of Trans, Cis, Cis-2, 11, 14-Eicosatrienoyl Coenzyme A to Trans, Cis, Cis-2, 11, 14-Eicosatrienoic Acid | Trans,cis,cis-2,11,14-eicosatrienoyl-CoA + H2O → CoA + Trans,Cis,Cis-2,11,14-Eicosatrienoic Acid + H+ | cytosol | - | ACOT1 or ACOT7 or ACOT11 or ACOT13 | -
RE3164C: RE3164 | Trans,cis,cis-2,11,14-eicosatrienoyl-CoA + H+ + NADPH ⇌ Cis,cis-11,14-eicosadienoyl-CoA + NADP+ | cytosol | - | - | -
HMR_0430: Palmitoyl Coenzyme A Hydrolase | Cis,cis-11,14-eicosadienoyl-CoA + H2O → 11Z,14Z-Eicosadienoic Acid + CoA + H+ | cytosol | - | ACOT7 or ACOT2 or BAAT or ACOT4 or ACOT1 or ACOT6 or LOC344967 | -
CE4843HYDc: Acylcoa Hydrolase, Cis, Cis-11, 14-Eicosadienoyl Coenzyme A | Cis,cis-11,14-eicosadienoyl-CoA + H2O → CoA + Cis,Cis-11,14-Eicosadienoic Acid + H+ | cytosol | - | - | -
FAOXC15NADPx: Fatty acid alpha oxidation(2-Hydroxyphytanoyl-CoA)(nadp)x | H2O + NADP+ + 2-Hydroxyphytanoyl-CoA → Formyl-CoA(4-) + 2 H+ + NADPH + Pristanic acid | peroxisome/glyoxysome | - | HACL1 and ALDH3A2 | -
FAOXC16Brx: Phyt fatty acid activation | ATP + CoA + Phytanic acid → AMP + Phytanoyl-CoA(4-) + Diphosphate | peroxisome/glyoxysome | 6.2.1.24 | SLC27A2 | -
ETF: Electron transfer flavoprotein | Electron transfer flavoprotein oxidized + FADH2 → Electron transfer flavoprotein reduced + FAD | mitochondria | - | (ETFB and ETFA) or (ETFB and ETFA) | -
ETFQO: Electron transfer flavoprotein-ubiquinone oxidoreductase | Electron transfer flavoprotein reduced + Ubiquinone-10 → Electron transfer flavoprotein oxidized + Ubiquinol-10 | mitochondria | - | ETFDH | -
FACOAL226: Fatty-acid--CoA ligase | ATP + CoA + Cervonic acid, C22:6 n-3 → AMP + Cervonyl coenzyme A + Diphosphate | cytosol | - | ACSL1 | -
HMR_0378: Palmitoyl Coenzyme A Hydrolase | Cervonyl coenzyme A + H2O → CoA + Cervonic acid, C22:6 n-3 + H+ | cytosol | - | ACOT7 or ACOT2 or BAAT or ACOT4 or ACOT1 or ACOT6 or LOC344967 | -